Oxidative phosphorylation in an organism or community that the file does not name
Subsystem of new_model_v3 (LewisLabUCSD/celegans_reconciliation), a genome-scale metabolic model of an organism or community that the file does not name. It holds 8 reactions and 98 genes.

1. NADH:ubiquinone oxidoreductase (RMC0006)
   NADH [mitochondrion] + 5 H+ [mitochondrion] + Ubiquinone [mitochondrion] -> 4 H+ [cytosol] + NAD+ [mitochondrion] + Ubiquinol [mitochondrion]
   Genes: (MTCE.11 and MTCE.16 and MTCE.34 and MTCE.25 and MTCE.35 and MTCE.3 and MTCE.4) and (F53F4.10 and (K09A9.5 or T26A5.3) and T10E9.7 and C09H10.3 and Y45G12B.1 and W10D5.2 and T20H4.5 and ZK973.10 and Y54E10BL.5 and F22D6.4) and (F31D4.9 and Y63D3A.7 and C33A12.1 and Y57G11C.12 and F45H10.3 and Y54F10AM.5 and Y53G8AL.2 and K04G7.4 and (F37C12.3 or Y56A3A.19) and C34B2.8) and (F44G4.2 and C18E9.4 and W01A8.4 and C25H3.9 and ZK809.3 and D2030.4 and Y51H1A.3 and C16A3.5 and F59C6.5 and Y71H2AM.4 and F42G8.10)

2. ATP phosphohydrolase (RMC0004)
   4 H+ [cytosol] + ADP [mitochondrion] + Phosphate [mitochondrion] -> H2O [mitochondrion] + 3 H+ [mitochondrion] + ATP [mitochondrion]
   Genes: ((H28O16.1 or T26E3.7) and C34E10.6 and Y69A2AR.18 and F58F12.1 and (F32D1.2 or R05D3.6 or ZC262.5) and F27C1.7 and MTCE.12 and (F02E8.1 or F35G12.10) and Y82E9BR.3 and C06H2.1 and R04F11.2 and R53.4 and (C53B7.4 or K07A12.3)) and (R10E11.83 and (R10E11.82 or Y110A7A.12) and R10E11.81 and R10E11.84 and C17H12.14 and ZK970.4 and R10E11.80 and (R10E11.88 or R10E11.85) and (C26H9A.1 or F35H10.4 or VW02B12L.1 or ZK637.8) and (R10E11.2 or R10E11.8 or T01H3.1 or Y38F2AL.4) and R10E11.87 and R10E11.89)

3. ATP phosphohydrolase (RMC0005)
   3 H+ [cytosol] + ADP [mitochondrion] + Phosphate [mitochondrion] -> H2O [mitochondrion] + 2 H+ [mitochondrion] + ATP [mitochondrion]
   Genes: ((H28O16.1 or T26E3.7) and C34E10.6 and Y69A2AR.18 and F58F12.1 and (F32D1.2 or R05D3.6 or ZC262.5) and F27C1.7 and MTCE.12 and (F02E8.1 or F35G12.10) and Y82E9BR.3 and C06H2.1 and R04F11.2 and R53.4 and (C53B7.4 or K07A12.3)) and (R10E11.83 and (R10E11.82 or Y110A7A.12) and R10E11.81 and R10E11.84 and C17H12.14 and ZK970.4 and R10E11.80 and (R10E11.88 or R10E11.85) and (C26H9A.1 or F35H10.4 or VW02B12L.1 or ZK637.8) and (R10E11.2 or R10E11.8 or T01H3.1 or Y38F2AL.4) and R10E11.87 and R10E11.89) Closed in the default model.

4. NADH:ubiquinone oxidoreductase (RMC0007)
   H+ [cytosol] + NADH [mitochondrion] + Ubiquinone [mitochondrion] -> NAD+ [mitochondrion] + Ubiquinol [mitochondrion]
   Genes: (MTCE.11 and MTCE.16 and MTCE.34 and MTCE.25 and MTCE.35 and MTCE.3 and MTCE.4) and (F53F4.10 and (K09A9.5 or T26A5.3) and T10E9.7 and C09H10.3 and Y45G12B.1 and W10D5.2 and T20H4.5 and ZK973.10 and Y54E10BL.5 and F22D6.4) and (F31D4.9 and Y63D3A.7 and C33A12.1 and Y57G11C.12 and F45H10.3 and Y54F10AM.5 and Y53G8AL.2 and K04G7.4 and (F37C12.3 or Y56A3A.19) and C34B2.8) and (F44G4.2 and C18E9.4 and W01A8.4 and C25H3.9 and ZK809.3 and D2030.4 and Y51H1A.3 and C16A3.5 and F59C6.5 and Y71H2AM.4 and F42G8.10)

5. NADH:ubiquinone oxidoreductase (RMC0008)
   NADH + H+ + Ubiquinone -> NAD+ + Ubiquinol  (mitochondrion)
   Genes: (MTCE.11 and MTCE.16 and MTCE.34 and MTCE.25 and MTCE.35 and MTCE.3 and MTCE.4) and (F53F4.10 and (K09A9.5 or T26A5.3) and T10E9.7 and C09H10.3 and Y45G12B.1 and W10D5.2 and T20H4.5 and ZK973.10 and Y54E10BL.5 and F22D6.4) and (F31D4.9 and Y63D3A.7 and C33A12.1 and Y57G11C.12 and F45H10.3 and Y54F10AM.5 and Y53G8AL.2 and K04G7.4 and (F37C12.3 or Y56A3A.19) and C34B2.8) and (F44G4.2 and C18E9.4 and W01A8.4 and C25H3.9 and ZK809.3 and D2030.4 and Y51H1A.3 and C16A3.5 and F59C6.5 and Y71H2AM.4 and F42G8.10)

6. NADH:rhodoquinone oxidoreductase (RMC0184)
   NADH [mitochondrion] + 5 H+ [mitochondrion] + Rhodoquinone-9 [mitochondrion] -> 4 H+ [cytosol] + NAD+ [mitochondrion] + Rhodoquinonol-9 [mitochondrion]
   Genes: (MTCE.11 and MTCE.16 and MTCE.34 and MTCE.25 and MTCE.35 and MTCE.3 and MTCE.4) and (F53F4.10 and (K09A9.5 or T26A5.3) and T10E9.7 and C09H10.3 and Y45G12B.1 and W10D5.2 and T20H4.5 and ZK973.10 and Y54E10BL.5 and F22D6.4) and (F31D4.9 and Y63D3A.7 and C33A12.1 and Y57G11C.12 and F45H10.3 and Y54F10AM.5 and Y53G8AL.2 and K04G7.4 and (F37C12.3 or Y56A3A.19) and C34B2.8) and (F44G4.2 and C18E9.4 and W01A8.4 and C25H3.9 and ZK809.3 and D2030.4 and Y51H1A.3 and C16A3.5 and F59C6.5 and Y71H2AM.4 and F42G8.10)

7. Ubiquinol:ferricytochrome-c oxidoreductase (RM02161)
   2 H+ [mitochondrion] + Ubiquinol [mitochondrion] + 2 Ferricytochrome c [mitochondrion] <-> 4 H+ [cytosol] + Ubiquinone [mitochondrion] + 2 Ferrocytochrome C [mitochondrion]
   Genes: F42G8.12 and MTCE.21 and C54G4.8 and (T24C4.1 or VW06B3R.1 or T10B10.2) and T27E9.2 and T02H6.11 and (F45H10.2 or R07E4.3) and F57B10.14

8. Ferrocytochrome-c:oxygen oxidoreductase (RM00081)
   8 H+ [mitochondrion] + 4 Ferrocytochrome C [mitochondrion] + O2 [mitochondrion] -> 4 H+ [cytosol] + 2 H2O [mitochondrion] + 4 Ferricytochrome c [mitochondrion]
   Genes: (MTCE.26 and MTCE.31 and MTCE.23) and F26E4.9 and Y37D8A.14 and F54D8.2 and Y71H2AM.5 and F29C4.2 and F26E4.6